Fatty acid synthesis in Ruminococcaceae nov ERR1022445
Subsystem of AGORA2 Ruminococcaceae nov ERR1022445, a genome-scale metabolic model of Ruminococcaceae nov ERR1022445, version 2.01. It holds 88 reactions and 8 genes.

1. 3-oxoacyl-[acyl-carrier-protein] synthase (n-C10:0) (3OAS100), EC 2.3.1.41
   H+ + Malonyl-[acyl-carrier protein] + Octanoyl-ACP (n-C8:0ACP) => 3-Oxodecanoyl-[acyl-carrier protein] + acyl carrier protein + CO2  (cytosol)
   Genes: ERR1022445.contigs.RAST.CDS.3583 and ERR1022445.contigs.RAST.CDS.3578
   MetaNetX MNXR81380

2. 3-oxoacyl-[acyl-carrier-protein] reductase (n-C10:0) (3OAR100), EC 1.1.1.100
   3-Oxodecanoyl-[acyl-carrier protein] + H+ + NADPH <=> (R)-3-Hydroxydecanoyl-[acyl-carrier protein] + NADP+  (cytosol)
   Genes: ERR1022445.contigs.RAST.CDS.3579 or ERR1022445.contigs.RAST.CDS.3717 or ERR1022445.contigs.RAST.CDS.3670
   MetaNetX MNXR68183

3. 10-methyl-undecanoyl-ACPmalonyl-[acyl-carrier-protein] C-acyltransferase (decarboxylating) (3OAS10M11), EC 2.3.1.41
   10-methyl-undecanoyl-ACP + H+ + Malonyl-[acyl-carrier protein] => 12-methyl-3-oxo-tridecanoyl-ACP + acyl carrier protein + CO2  (cytosol)
   Genes: ERR1022445.contigs.RAST.CDS.3583 and ERR1022445.contigs.RAST.CDS.3578
   MetaNetX MNXR47572

4. 12-methyl-3-oxo-tridecanoyl-ACPNADP+ oxidoreductase (3OAR12M13), EC 1.1.1.100
   12-methyl-3-oxo-tridecanoyl-ACP + H+ + NADPH <=> 12-methyl-3-hydroxy-tridecanoyl-ACP + NADP+  (cytosol)
   Genes: ERR1022445.contigs.RAST.CDS.3717 or ERR1022445.contigs.RAST.CDS.3670 or ERR1022445.contigs.RAST.CDS.3579
   MetaNetX MNXR27700

5. 3-oxoacyl-[acyl-carrier-protein] synthase (n-C12:0) (3OAS120), EC 2.3.1.41
   Decanoyl-ACP (n-C10:0ACP) + H+ + Malonyl-[acyl-carrier protein] => 3-Oxododecanoyl-[acyl-carrier protein] + acyl carrier protein + CO2  (cytosol)
   Genes: ERR1022445.contigs.RAST.CDS.3583 and ERR1022445.contigs.RAST.CDS.3578
   MetaNetX MNXR81381

6. 3-oxoacyl-[acyl-carrier-protein] reductase (n-C12:0) (3OAR120), EC 1.1.1.100
   3-Oxododecanoyl-[acyl-carrier protein] + H+ + NADPH <=> (R)-3-Hydroxydodecanoyl-[acyl-carrier protein] + NADP+  (cytosol)
   Genes: ERR1022445.contigs.RAST.CDS.3670 or ERR1022445.contigs.RAST.CDS.3717 or ERR1022445.contigs.RAST.CDS.3579
   MetaNetX MNXR68184

7. 12-methyl-tridecanoyl-ACPmalonyl-[acyl-carrier-protein] C-acyltransferase (decarboxylating) (3OAS12M13), EC 2.3.1.41
   12-methyl-tridecanoyl-ACP + H+ + Malonyl-[acyl-carrier protein] => 14-methyl-3-oxo-pentadecanoyl-ACP + acyl carrier protein + CO2  (cytosol)
   Genes: ERR1022445.contigs.RAST.CDS.3583 and ERR1022445.contigs.RAST.CDS.3578
   MetaNetX MNXR47573

8. 14-methyl-3-oxo-pentadecanoyl-ACPNADP+ oxidoreductase (3OAR14M15), EC 1.1.1.100
   14-methyl-3-oxo-pentadecanoyl-ACP + H+ + NADPH <=> 14-methyl-3-hydroxy-pentadecanoyl-ACP + NADP+  (cytosol)
   Genes: ERR1022445.contigs.RAST.CDS.3717 or ERR1022445.contigs.RAST.CDS.3670 or ERR1022445.contigs.RAST.CDS.3579
   MetaNetX MNXR27704

9. 3-oxoacyl-[acyl-carrier-protein] synthase (n-C14:0) (3OAS140), EC 2.3.1.41
   Dodecanoyl-ACP (n-C12:0ACP) + H+ + Malonyl-[acyl-carrier protein] => 3-Oxotetradecanoyl-[acyl-carrier protein] + acyl carrier protein + CO2  (cytosol)
   Genes: ERR1022445.contigs.RAST.CDS.3578 and ERR1022445.contigs.RAST.CDS.3583
   MetaNetX MNXR81382

10. 3-oxoacyl-[acyl-carrier-protein] reductase (n-C14:0) (3OAR140), EC 1.1.1.100
   3-Oxotetradecanoyl-[acyl-carrier protein] + H+ + NADPH <=> (R)-3-Hydroxytetradecanoyl-[acyl-carrier protein] + NADP+  (cytosol)
   Genes: ERR1022445.contigs.RAST.CDS.3717 or ERR1022445.contigs.RAST.CDS.3579 or ERR1022445.contigs.RAST.CDS.3670
   MetaNetX MNXR68185

11. 3-oxoacyl-[acyl-carrier-protein] synthase (n-C16:0) (3OAS160), EC 2.3.1.41
   H+ + Malonyl-[acyl-carrier protein] + Myristoyl-ACP (n-C14:0ACP) => 3-Oxohexadecanoyl-[acyl-carrier protein] + acyl carrier protein + CO2  (cytosol)
   Genes: ERR1022445.contigs.RAST.CDS.3583 and ERR1022445.contigs.RAST.CDS.3578
   MetaNetX MNXR81383

12. 3-oxoacyl-[acyl-carrier-protein] reductase (n-C16:0) (3OAR160), EC 1.1.1.100
   3-Oxohexadecanoyl-[acyl-carrier protein] + H+ + NADPH <=> R-3-hydroxypalmitoyl-[acyl-carrier protein] + NADP+  (cytosol)
   Genes: ERR1022445.contigs.RAST.CDS.3717 or ERR1022445.contigs.RAST.CDS.3579 or ERR1022445.contigs.RAST.CDS.3670
   MetaNetX MNXR68186

13. 3-oxoacyl-[acyl-carrier-protein] synthase (n-C18:0) (3OAS180), EC 2.3.1.41
   H+ + Malonyl-[acyl-carrier protein] + Palmitoyl-ACP (n-C16:0ACP) => 3-Oxooctadecanoyl-[acyl-carrier protein] + acyl carrier protein + CO2  (cytosol)
   Genes: ERR1022445.contigs.RAST.CDS.3578 and ERR1022445.contigs.RAST.CDS.3583
   MetaNetX MNXR79893

14. 3-oxoacyl-[acyl-carrier-protein] reductase (n-C18:0) (3OAR180), EC 1.1.1.100
   3-Oxooctadecanoyl-[acyl-carrier protein] + H+ + NADPH <=> (R)-3-Hydroxyoctadecanoyl-[acyl-carrier protein] + NADP+  (cytosol)
   Genes: ERR1022445.contigs.RAST.CDS.3717 or ERR1022445.contigs.RAST.CDS.3579 or ERR1022445.contigs.RAST.CDS.3670
   MetaNetX MNXR27735

15. 2-methylpropionyl-ACPmalonyl-[acyl-carrier-protein] C-acyltransferase (decarboxylating) (3OAS2M3), EC 2.3.1.41
   2-methylpropionyl-ACP,isobutyryl-ACP + H+ + Malonyl-[acyl-carrier protein] => 4-methyl-3-oxo-pentanoyl-ACP + acyl carrier protein + CO2  (cytosol)
   Genes: ERR1022445.contigs.RAST.CDS.3578 and ERR1022445.contigs.RAST.CDS.3583
   MetaNetX MNXR47568

16. 4-methyl-3-oxo-pentanoyl-ACPNADP+ oxidoreductase (3OAR4M5), EC 1.1.1.100
   4-methyl-3-oxo-pentanoyl-ACP + H+ + NADPH <=> 4-methyl-3-hydroxy-pentanoyl-ACP + NADP+  (cytosol)
   Genes: ERR1022445.contigs.RAST.CDS.3670 or ERR1022445.contigs.RAST.CDS.3717 or ERR1022445.contigs.RAST.CDS.3579
   MetaNetX MNXR27684

17. 3-methylbutanoyl-ACPmalonyl-[acyl-carrier-protein] C-acyltransferase (decarboxylating) (3OAS3M4), EC 2.3.1.41
   3-methylbutanoyl-ACP,isovaleryl-ACP + H+ + Malonyl-[acyl-carrier protein] => 5-methyl-3-oxo-hexanoyl-ACP + acyl carrier protein + CO2  (cytosol)
   Genes: ERR1022445.contigs.RAST.CDS.3583 and ERR1022445.contigs.RAST.CDS.3578
   MetaNetX MNXR47561

18. 5-methyl-3-oxo-hexanoyl-ACPNADP+ oxidoreductase (3OAR5M6), EC 1.1.1.100
   5-methyl-3-oxo-hexanoyl-ACP + H+ + NADPH <=> 5-methyl-3-hydroxy-hexanoyl-ACP + NADP+  (cytosol)
   Genes: ERR1022445.contigs.RAST.CDS.3717 or ERR1022445.contigs.RAST.CDS.3579 or ERR1022445.contigs.RAST.CDS.3670
   MetaNetX MNXR27659

19. 5-methyl-3-hydroxy-hexanoyl-ACP hydro-lyase (3HAD5M6), EC 4.2.1.59
   5-methyl-3-hydroxy-hexanoyl-ACP => 5-methyl-trans-hex-2-enoyl-ACP + H2O  (cytosol)
   MetaNetX MNXR27660

20. 5-methyl-trans-hex-2-enoyl-ACPNAD+ oxidoreductase (A-specific) (EAR5M6x), EC 1.3.1.9
   5-methyl-trans-hex-2-enoyl-ACP + H+ + NADH => 5-methyl-hexanoyl-ACP + NAD+  (cytosol)
   MetaNetX MNXR27713

21. 5-methyl-hexanoyl-ACPmalonyl-[acyl-carrier-protein] C-acyltransferase (decarboxylating) (3OAS5M6), EC 2.3.1.41
   5-methyl-hexanoyl-ACP + H+ + Malonyl-[acyl-carrier protein] => 7-methyl-3-oxo-octanoyl-ACP + acyl carrier protein + CO2  (cytosol)
   Genes: ERR1022445.contigs.RAST.CDS.3583 and ERR1022445.contigs.RAST.CDS.3578
   MetaNetX MNXR47562

22. 7-methyl-3-oxo-octanoyl-ACPNADP+ oxidoreductase (3OAR7M8), EC 1.1.1.100
   7-methyl-3-oxo-octanoyl-ACP + H+ + NADPH <=> 7-methyl-3-hydroxy-octanoyl-ACP + NADP+  (cytosol)
   Genes: ERR1022445.contigs.RAST.CDS.3670 or ERR1022445.contigs.RAST.CDS.3717 or ERR1022445.contigs.RAST.CDS.3579
   MetaNetX MNXR27663

23. 7-methyl-3-hydroxy-octanoyl-ACP hydro-lyase (3HAD7M8), EC 4.2.1.59
   7-methyl-3-hydroxy-octanoyl-ACP => 7-methyl-trans-oct-2-enoyl-ACP + H2O  (cytosol)
   MetaNetX MNXR27664

24. 7-methyl-trans-oct-2-enoyl-ACPNAD+ oxidoreductase (A-specific) (EAR7M8x), EC 1.3.1.9
   7-methyl-trans-oct-2-enoyl-ACP + H+ + NADH => 7-methyl-octanoyl-ACP + NAD+  (cytosol)
   MetaNetX MNXR27714

25. 7-methyl-octanoyl-ACPmalonyl-[acyl-carrier-protein] C-acyltransferase (decarboxylating) (3OAS7M8), EC 2.3.1.41
   7-methyl-octanoyl-ACP + H+ + Malonyl-[acyl-carrier protein] => 9-methyl-3-oxo-decanoyl-ACP + acyl carrier protein + CO2  (cytosol)
   Genes: ERR1022445.contigs.RAST.CDS.3578 and ERR1022445.contigs.RAST.CDS.3583
   MetaNetX MNXR47563

26. 9-methyl-3-oxo-decanoyl-ACPNADP+ oxidoreductase (3OAR9M10), EC 1.1.1.100
   9-methyl-3-oxo-decanoyl-ACP + H+ + NADPH <=> 9-methyl-3-hydroxy-decanoyl-ACP + NADP+  (cytosol)
   Genes: ERR1022445.contigs.RAST.CDS.3670 or ERR1022445.contigs.RAST.CDS.3717 or ERR1022445.contigs.RAST.CDS.3579
   MetaNetX MNXR27667

27. 9-methyl-3-hydroxy-decanoyl-ACP hydro-lyase (3HAD9M10), EC 4.2.1.59
   9-methyl-3-hydroxy-decanoyl-ACP => 9-methyl-trans-dec-2-enoyl-ACP + H2O  (cytosol)
   MetaNetX MNXR27668

28. 9-methyl-trans-dec-2-enoyl-ACPNAD+ oxidoreductase (A-specific) (EAR9M10x), EC 1.3.1.9
   9-methyl-trans-dec-2-enoyl-ACP + H+ + NADH => 9-methyl-decanoyl-ACP + NAD+  (cytosol)
   MetaNetX MNXR27715

29. 9-methyl-decanoyl-ACPmalonyl-[acyl-carrier-protein] C-acyltransferase (decarboxylating) (3OAS9M10), EC 2.3.1.41
   9-methyl-decanoyl-ACP + H+ + Malonyl-[acyl-carrier protein] => 11-methyl-3-oxo-dodecanoyl-ACP + acyl carrier protein + CO2  (cytosol)
   Genes: ERR1022445.contigs.RAST.CDS.3583 and ERR1022445.contigs.RAST.CDS.3578
   MetaNetX MNXR47564

30. 11-methyl-3-oxo-dodecanoyl-ACPNADP+ oxidoreductase (3OAR11M12), EC 1.1.1.100
   11-methyl-3-oxo-dodecanoyl-ACP + H+ + NADPH <=> 11-methyl-3-hydroxy-dodecanoyl-ACP + NADP+  (cytosol)
   Genes: ERR1022445.contigs.RAST.CDS.3717 or ERR1022445.contigs.RAST.CDS.3579 or ERR1022445.contigs.RAST.CDS.3670
   MetaNetX MNXR27671

31. 11-methyl-3-hydroxy-dodecanoyl-ACP hydro-lyase (3HAD11M12), EC 4.2.1.59
   11-methyl-3-hydroxy-dodecanoyl-ACP => 11-methyl-trans-dodec-2-enoyl-ACP + H2O  (cytosol)
   MetaNetX MNXR27672

32. 11-methyl-trans-dodec-2-enoyl-ACPNAD+ oxidoreductase (A-specific) (EAR11M12x), EC 1.3.1.9
   11-methyl-trans-dodec-2-enoyl-ACP + H+ + NADH => 11-methyl-dodecanoyl-ACP + NAD+  (cytosol)
   MetaNetX MNXR27716

33. 11-methyl-dodecanoyl-ACPmalonyl-[acyl-carrier-protein] C-acyltransferase (decarboxylating) (3OAS11M12), EC 2.3.1.41
   11-methyl-dodecanoyl-ACP + H+ + Malonyl-[acyl-carrier protein] => 13-methyl-3-oxo-tetra-decanoyl-ACP + acyl carrier protein + CO2  (cytosol)
   Genes: ERR1022445.contigs.RAST.CDS.3583 and ERR1022445.contigs.RAST.CDS.3578
   MetaNetX MNXR47565

34. 13-methyl-3-oxo-tetra-decanoyl-ACPNADP+ oxidoreductase (3OAR13M14), EC 1.1.1.100
   13-methyl-3-oxo-tetra-decanoyl-ACP + H+ + NADPH <=> 13-methyl-3-hydroxy-tetra-decanoyl-ACP + NADP+  (cytosol)
   Genes: ERR1022445.contigs.RAST.CDS.3717 or ERR1022445.contigs.RAST.CDS.3579 or ERR1022445.contigs.RAST.CDS.3670
   MetaNetX MNXR27675

35. 13-methyl-3-hydroxy-tetra-decanoyl-ACP hydro-lyase (3HAD13M14), EC 4.2.1.59
   13-methyl-3-hydroxy-tetra-decanoyl-ACP => 13-methyl-trans-tetra-dec-2-enoyl-ACP + H2O  (cytosol)
   MetaNetX MNXR27676

36. 13-methyl-trans-tetra-dec-2-enoyl-ACPNAD+ oxidoreductase (A-specific) (EAR13M14x), EC 1.3.1.9
   13-methyl-trans-tetra-dec-2-enoyl-ACP + H+ + NADH => 13-methyl-tetra-decanoyl-ACP + NAD+  (cytosol)
   MetaNetX MNXR27717

37. 13-methyl-tetra-decanoyl-ACPmalonyl-[acyl-carrier-protein] C-acyltransferase (decarboxylating) (3OAS13M14), EC 2.3.1.41
   13-methyl-tetra-decanoyl-ACP + H+ + Malonyl-[acyl-carrier protein] => 15-methyl-3-oxo-hexa-decanoyl-ACP + acyl carrier protein + CO2  (cytosol)
   Genes: ERR1022445.contigs.RAST.CDS.3578 and ERR1022445.contigs.RAST.CDS.3583
   MetaNetX MNXR47566

38. 15-methyl-3-oxo-hexa-decanoyl-ACPNADP+ oxidoreductase (3OAR15M16), EC 1.1.1.100
   15-methyl-3-oxo-hexa-decanoyl-ACP + H+ + NADPH <=> 15-methyl-3-hydroxy-hexa-decanoyl-ACP + NADP+  (cytosol)
   Genes: ERR1022445.contigs.RAST.CDS.3579 or ERR1022445.contigs.RAST.CDS.3717 or ERR1022445.contigs.RAST.CDS.3670
   MetaNetX MNXR27679

39. 15-methyl-3-hydroxy-hexa-decanoyl-ACP hydro-lyase (3HAD15M16), EC 4.2.1.59
   15-methyl-3-hydroxy-hexa-decanoyl-ACP => 15-methyl-trans-hexa-dec-2-enoyl-ACP + H2O  (cytosol)
   MetaNetX MNXR27680

40. 15-methyl-trans-hexa-dec-2-enoyl-ACPNAD+ oxidoreductase (A-specific) (EAR15M16x), EC 1.3.1.9
   15-methyl-trans-hexa-dec-2-enoyl-ACP + H+ + NADH => 15-methyl-hexa-decanoyl-ACP + NAD+  (cytosol)
   MetaNetX MNXR27718

41. 4-methyl-3-oxo-hexanoyl-ACPmalonyl-[acyl-carrier-protein] C-acyltransferase (decarboxylating) (3OAS4M3O6), EC 2.3.1.41
   2-methylbutanoyl-ACP,2-methylbutyryl-ACP + H+ + Malonyl-[acyl-carrier protein] => 4-methyl-3-oxo-hexanoyl-ACP + acyl carrier protein + CO2  (cytosol)
   Genes: ERR1022445.contigs.RAST.CDS.3583 and ERR1022445.contigs.RAST.CDS.3578
   MetaNetX MNXR47554

42. 4-methyl-3-oxo-hexanoyl-ACPNADP+ oxidoreductase (3OAR4M6), EC 1.1.1.100
   4-methyl-3-oxo-hexanoyl-ACP + H+ + NADPH <=> 4-methyl-3-hydroxy-hexanoyl-ACP + NADP+  (cytosol)
   Genes: ERR1022445.contigs.RAST.CDS.3579 or ERR1022445.contigs.RAST.CDS.3717 or ERR1022445.contigs.RAST.CDS.3670
   MetaNetX MNXR27634

43. 4-methyl-3-hydroxy-hexanoyl-ACP hydro-lyase (3HAD4M6), EC 4.2.1.59
   4-methyl-3-hydroxy-hexanoyl-ACP => 4-methyl-trans-hex-2-enoyl-ACP + H2O  (cytosol)
   MetaNetX MNXR27635

44. 4-methyl-trans-hex-2-enoyl-ACPNAD+ oxidoreductase (A-specific) (EAR4M6x), EC 1.3.1.9
   4-methyl-trans-hex-2-enoyl-ACP + H+ + NADH => 4-methyl-hexanoyl-ACP + NAD+  (cytosol)
   MetaNetX MNXR27707

45. 4-methyl-hexanoyl-ACPmalonyl-[acyl-carrier-protein] C-acyltransferase (decarboxylating) (3OAS4M6), EC 2.3.1.41
   4-methyl-hexanoyl-ACP + H+ + Malonyl-[acyl-carrier protein] => 6-methyl-3-oxo-octanoyl-ACP + acyl carrier protein + CO2  (cytosol)
   Genes: ERR1022445.contigs.RAST.CDS.3583 and ERR1022445.contigs.RAST.CDS.3578
   MetaNetX MNXR47555

46. 6-methyl-3-oxo-octanoyl-ACPNADP+ oxidoreductase (3OAR6M8), EC 1.1.1.100
   6-methyl-3-oxo-octanoyl-ACP + H+ + NADPH <=> 6-methyl-3-hydroxy-octanoyl-ACP + NADP+  (cytosol)
   Genes: ERR1022445.contigs.RAST.CDS.3579 or ERR1022445.contigs.RAST.CDS.3717 or ERR1022445.contigs.RAST.CDS.3670
   MetaNetX MNXR27638

47. 6-methyl-3-hydroxy-octanoyl-ACP hydro-lyase (3HAD6M8), EC 4.2.1.59
   6-methyl-3-hydroxy-octanoyl-ACP => 6-methyl-trans-oct-2-enoyl-ACP + H2O  (cytosol)
   MetaNetX MNXR27639

48. 6-methyl-trans-oct-2-enoyl-ACPNAD+ oxidoreductase (A-specific) (EAR6M8x), EC 1.3.1.9
   6-methyl-trans-oct-2-enoyl-ACP + H+ + NADH => 6-methyl-octanoyl-ACP + NAD+  (cytosol)
   MetaNetX MNXR27708

49. 6-methyl-octanoyl-ACPmalonyl-[acyl-carrier-protein] C-acyltransferase (decarboxylating) (3OAS6M8), EC 2.3.1.41
   6-methyl-octanoyl-ACP + H+ + Malonyl-[acyl-carrier protein] => 8-methyl-3-oxo-decanoyl-ACP + acyl carrier protein + CO2  (cytosol)
   Genes: ERR1022445.contigs.RAST.CDS.3583 and ERR1022445.contigs.RAST.CDS.3578
   MetaNetX MNXR47556

50. 8-methyl-3-oxo-decanoyl-ACPNADP+ oxidoreductase (3OAR8M10), EC 1.1.1.100
   8-methyl-3-oxo-decanoyl-ACP + H+ + NADPH <=> 8-methyl-3-hydroxy-decanoyl-ACP + NADP+  (cytosol)
   Genes: ERR1022445.contigs.RAST.CDS.3717 or ERR1022445.contigs.RAST.CDS.3579 or ERR1022445.contigs.RAST.CDS.3670
   MetaNetX MNXR27642

51. 8-methyl-3-hydroxy-decanoyl-ACP hydro-lyase (3HAD8M10), EC 4.2.1.59
   8-methyl-3-hydroxy-decanoyl-ACP => 8-methyl-trans-dec-2-enoyl-ACP + H2O  (cytosol)
   MetaNetX MNXR27643

52. 8-methyl-trans-dec-2-enoyl-ACPNAD+ oxidoreductase (A-specific) (EAR8M10x), EC 1.3.1.9
   8-methyl-trans-dec-2-enoyl-ACP + H+ + NADH => 8-methyl-decanoyl-ACP + NAD+  (cytosol)
   MetaNetX MNXR27709

53. 8-methyl-decanoyl-ACPmalonyl-[acyl-carrier-protein] C-acyltransferase (decarboxylating) (3OAS8M10), EC 2.3.1.41
   8-methyl-decanoyl-ACP + H+ + Malonyl-[acyl-carrier protein] => 10-methyl-3-oxo-dodecanoyl-ACP + acyl carrier protein + CO2  (cytosol)
   Genes: ERR1022445.contigs.RAST.CDS.3578 and ERR1022445.contigs.RAST.CDS.3583
   MetaNetX MNXR47557

54. 10-methyl-3-oxo-dodecanoyl-ACPNADP+ oxidoreductase (3OAR10M12), EC 1.1.1.100
   10-methyl-3-oxo-dodecanoyl-ACP + H+ + NADPH <=> 10-methyl-3-hydroxy-dodecanoyl-ACP + NADP+  (cytosol)
   Genes: ERR1022445.contigs.RAST.CDS.3717 or ERR1022445.contigs.RAST.CDS.3579 or ERR1022445.contigs.RAST.CDS.3670
   MetaNetX MNXR27646

55. 10-methyl-3-hydroxy-dodecanoyl-ACP hydro-lyase (3HAD10M12), EC 4.2.1.59
   10-methyl-3-hydroxy-dodecanoyl-ACP => 10-methyl-trans-dodec-2-enoyl-ACP + H2O  (cytosol)
   MetaNetX MNXR27647

56. 10-methyl-trans-dodec-2-enoyl-ACPNAD+ oxidoreductase (A-specific) (EAR10M12x), EC 1.3.1.9
   10-methyl-trans-dodec-2-enoyl-ACP + H+ + NADH => 10-methyl-dodecanoyl-ACP + NAD+  (cytosol)
   MetaNetX MNXR27710

57. 10-methyl-dodecanoyl-ACPmalonyl-[acyl-carrier-protein] C-acyltransferase (decarboxylating) (3OAS10M12), EC 2.3.1.41
   10-methyl-dodecanoyl-ACP + H+ + Malonyl-[acyl-carrier protein] => 12-methyl-3-oxo-tetra-decanoyl-ACP + acyl carrier protein + CO2  (cytosol)
   Genes: ERR1022445.contigs.RAST.CDS.3583 and ERR1022445.contigs.RAST.CDS.3578
   MetaNetX MNXR47558

58. 12-methyl-3-oxo-tetra-decanoyl-ACPNADP+ oxidoreductase (3OAR12M14), EC 1.1.1.100
   12-methyl-3-oxo-tetra-decanoyl-ACP + H+ + NADPH <=> 12-methyl-3-hydroxy-tetra-decanoyl-ACP + NADP+  (cytosol)
   Genes: ERR1022445.contigs.RAST.CDS.3717 or ERR1022445.contigs.RAST.CDS.3579 or ERR1022445.contigs.RAST.CDS.3670
   MetaNetX MNXR27650

59. 12-methyl-3-hydroxy-tetra-decanoyl-ACP hydro-lyase (3HAD12M14), EC 4.2.1.59
   12-methyl-3-hydroxy-tetra-decanoyl-ACP => 12-methyl-trans-tetra-dec-2-enoyl-ACP + H2O  (cytosol)
   MetaNetX MNXR27651

60. 12-methyl-trans-tetra-dec-2-enoyl-ACPNAD+ oxidoreductase (A-specific) (EAR12M14x), EC 1.3.1.9
   12-methyl-trans-tetra-dec-2-enoyl-ACP + H+ + NADH => 12-methyl-tetra-decanoyl-ACP + NAD+  (cytosol)
   MetaNetX MNXR27711

61. 12-methyl-tetra-decanoyl-ACPmalonyl-[acyl-carrier-protein] C-acyltransferase (decarboxylating) (3OAS12M14), EC 2.3.1.41
   12-methyl-tetra-decanoyl-ACP + H+ + Malonyl-[acyl-carrier protein] => 14-methyl-3-oxo-hexa-decanoyl-ACP + acyl carrier protein + CO2  (cytosol)
   Genes: ERR1022445.contigs.RAST.CDS.3583 and ERR1022445.contigs.RAST.CDS.3578
   MetaNetX MNXR47559

62. 14-methyl-3-oxo-hexa-decanoyl-ACPNADP+ oxidoreductase (3OAR14M16), EC 1.1.1.100
   14-methyl-3-oxo-hexa-decanoyl-ACP + H+ + NADPH <=> 14-methyl-3-hydroxy-hexa-decanoyl-ACP + NADP+  (cytosol)
   Genes: ERR1022445.contigs.RAST.CDS.3579 or ERR1022445.contigs.RAST.CDS.3717 or ERR1022445.contigs.RAST.CDS.3670
   MetaNetX MNXR27654

63. 14-methyl-3-hydroxy-hexa-decanoyl-ACP hydro-lyase (3HAD14M16), EC 4.2.1.59
   14-methyl-3-hydroxy-hexa-decanoyl-ACP => 14-methyl-trans-hexa-dec-2-enoyl-ACP + H2O  (cytosol)
   MetaNetX MNXR27655

64. 14-methyl-trans-hexa-dec-2-enoyl-ACPNAD+ oxidoreductase (A-specific) (EAR14M16x), EC 1.3.1.9
   14-methyl-trans-hexa-dec-2-enoyl-ACP + H+ + NADH => 14-methyl-hexa-decanoyl-ACP + NAD+  (cytosol)
   MetaNetX MNXR27712

65. 4-methyl-pentanoyl-ACPmalonyl-[acyl-carrier-protein] C-acyltransferase (decarboxylating) (3OAS4M5), EC 2.3.1.41
   4-methyl-pentanoyl-ACP + H+ + Malonyl-[acyl-carrier protein] => 6-methyl-3-oxo-heptanoyl-ACP + acyl carrier protein + CO2  (cytosol)
   Genes: ERR1022445.contigs.RAST.CDS.3583 and ERR1022445.contigs.RAST.CDS.3578
   MetaNetX MNXR47569

66. 6-methyl-3-oxo-heptanoyl-ACPNADP+ oxidoreductase (3OAR6M7), EC 1.1.1.100
   6-methyl-3-oxo-heptanoyl-ACP + H+ + NADPH <=> 6-methyl-3-hydroxy-heptanoyl-ACP + NADP+  (cytosol)
   Genes: ERR1022445.contigs.RAST.CDS.3579 or ERR1022445.contigs.RAST.CDS.3717 or ERR1022445.contigs.RAST.CDS.3670
   MetaNetX MNXR27688

67. 3-oxoacyl-[acyl-carrier-protein] synthase (n-C6:0) (3OAS60), EC 2.3.1.41
   Butyryl-ACP (n-C4:0ACP) + H+ + Malonyl-[acyl-carrier protein] => 3-Oxohexanoyl-[acyl-carrier protein] + acyl carrier protein + CO2  (cytosol)
   Genes: ERR1022445.contigs.RAST.CDS.3583 and ERR1022445.contigs.RAST.CDS.3578
   MetaNetX MNXR81385

68. 3-oxoacyl-[acyl-carrier-protein] reductase (n-C6:0) (3OAR60), EC 1.1.1.100
   3-Oxohexanoyl-[acyl-carrier protein] + H+ + NADPH <=> (R)-3-Hydroxyhexanoyl-[acyl-carrier protein] + NADP+  (cytosol)
   Genes: ERR1022445.contigs.RAST.CDS.3717 or ERR1022445.contigs.RAST.CDS.3579 or ERR1022445.contigs.RAST.CDS.3670
   MetaNetX MNXR68190

69. 6-methyl-heptanoyl-ACPmalonyl-[acyl-carrier-protein] C-acyltransferase (decarboxylating) (3OAS6M7), EC 2.3.1.41
   6-methyl-heptanoyl-ACP + H+ + Malonyl-[acyl-carrier protein] => 8-methyl-3-oxo-nonanoyl-ACP + acyl carrier protein + CO2  (cytosol)
   Genes: ERR1022445.contigs.RAST.CDS.3578 and ERR1022445.contigs.RAST.CDS.3583
   MetaNetX MNXR47570

70. 8-methyl-3-oxo-nonanoyl-ACPNADP+ oxidoreductase (3OAR8M9), EC 1.1.1.100
   8-methyl-3-oxo-nonanoyl-ACP + H+ + NADPH <=> 8-methyl-3-hydroxy-nonanoyl-ACP + NADP+  (cytosol)
   Genes: ERR1022445.contigs.RAST.CDS.3717 or ERR1022445.contigs.RAST.CDS.3670 or ERR1022445.contigs.RAST.CDS.3579
   MetaNetX MNXR27692

71. 3-oxoacyl-[acyl-carrier-protein] synthase (n-C8:0) (3OAS80), EC 2.3.1.41
   H+ + Hexanoyl-ACP (n-C6:0ACP) + Malonyl-[acyl-carrier protein] => 3-Oxooctanoyl-[acyl-carrier protein] + acyl carrier protein + CO2  (cytosol)
   Genes: ERR1022445.contigs.RAST.CDS.3578 and ERR1022445.contigs.RAST.CDS.3583
   MetaNetX MNXR81386

72. 3-oxoacyl-[acyl-carrier-protein] reductase (n-C8:0) (3OAR80), EC 1.1.1.100
   3-Oxooctanoyl-[acyl-carrier protein] + H+ + NADPH <=> (R)-3-Hydroxyoctanoyl-[acyl-carrier protein] + NADP+  (cytosol)
   Genes: ERR1022445.contigs.RAST.CDS.3579 or ERR1022445.contigs.RAST.CDS.3717 or ERR1022445.contigs.RAST.CDS.3670
   MetaNetX MNXR68191

73. 8-methyl-nonanoyl-ACPmalonyl-[acyl-carrier-protein] C-acyltransferase (decarboxylating) (3OAS8M9), EC 2.3.1.41
   8-methyl-nonanoyl-ACP + H+ + Malonyl-[acyl-carrier protein] => 10-methyl-3-oxo-undecanoyl-ACP + acyl carrier protein + CO2  (cytosol)
   Genes: ERR1022445.contigs.RAST.CDS.3578 and ERR1022445.contigs.RAST.CDS.3583
   MetaNetX MNXR47571

74. 10-methyl-3-oxo-undecanoyl-ACPNADP+ oxidoreductase (3OAR10M11), EC 1.1.1.100
   10-methyl-3-oxo-undecanoyl-ACP + H+ + NADPH <=> 10-methyl-3-hydroxy-undecanoyl-ACP + NADP+  (cytosol)
   Genes: ERR1022445.contigs.RAST.CDS.3670 or ERR1022445.contigs.RAST.CDS.3717 or ERR1022445.contigs.RAST.CDS.3579
   MetaNetX MNXR27696

75. 3-hydroxyacyl-CoA ((R)-3-hydroxybutanoyl-CoA) (ECOAH1R), EC 4.2.1.55
   (R)-3-hydroxybutanoyl-CoA(4-) <=> crotonoyl-CoA(4-) + H2O  (cytosol)
   Genes: ERR1022445.contigs.RAST.CDS.1445
   MetaNetX MNXR154

76. Fatty-Acid- Coenzyme A Ligase (Tetradecanoate) (FACOAL140i), EC 6.2.1.3
   ATP + CoA + tetradecanoate (n-C14:0) => AMP + Diphosphate + Tetradecanoyl-CoA (n-C14:0CoA)  (cytosol)
   Genes: ERR1022445.contigs.RAST.CDS.2990 or ERR1022445.contigs.RAST.CDS.2600

77. C160 Fatty Acid Activation (FACOAL160i), EC 6.2.1.3
   ATP + CoA + Hexadecanoate (n-C16:0) => AMP + Palmitoyl-CoA (n-C16:0CoA) + Diphosphate  (cytosol)
   Genes: ERR1022445.contigs.RAST.CDS.2990 or ERR1022445.contigs.RAST.CDS.2600

78. Fatty-Acid- Coenzyme A Ligase (Hexadecenoate) (FACOAL161)
   ATP + CoA + Hexadecenoate (n-C16:1) <=> AMP + Hexadecenoyl-CoA (n-C16:1CoA) + Diphosphate  (cytosol)
   Genes: ERR1022445.contigs.RAST.CDS.2990 or ERR1022445.contigs.RAST.CDS.2600
   MetaNetX MNXR99156

79. C180 Fatty Acid Activation (FACOAL180i), EC 6.2.1.3
   ATP + CoA + octadecanoate (n-C18:0) => AMP + Diphosphate + Stearoyl-CoA (n-C18:0CoA)  (cytosol)
   Genes: ERR1022445.contigs.RAST.CDS.2990 or ERR1022445.contigs.RAST.CDS.2600

80. C181 Fatty Acid Activation (FACOAL181i), EC 6.2.1.3
   ATP + CoA + octadecenoate (n-C18:1) => AMP + Octadecenoyl-CoA (n-C18:1CoA) + Diphosphate  (cytosol)
   Genes: ERR1022445.contigs.RAST.CDS.2600 or ERR1022445.contigs.RAST.CDS.2990

81. fatty-acid--CoA ligase (ANTEISO15) (FACOALAI15), EC 6.2.1.3
   ATP + CoA + Fatty acid (Anteiso-C15:0) <=> fa4coa,Anteiso-C15:0 CoA Anteisopentadecanoyl-CoA + AMP + Diphosphate  (cytosol)
   Genes: ERR1022445.contigs.RAST.CDS.2600 or ERR1022445.contigs.RAST.CDS.2990
   MetaNetX MNXR27602

82. fatty-acid--CoA ligase (ANTEISO17) (FACOALAI17), EC 6.2.1.3
   ATP + CoA + Fatty acid (Anteiso-C17:0) <=> fa12coa,Anteiso-C17:0 CoA Anteisoheptadecanoyl-CoA + AMP + Diphosphate  (cytosol)
   Genes: ERR1022445.contigs.RAST.CDS.2990 or ERR1022445.contigs.RAST.CDS.2600
   MetaNetX MNXR27605

83. fatty-acid--CoA ligase (ISO14) (FACOALI14), EC 6.2.1.3
   ATP + CoA + Fatty acid (Iso-C14:0) <=> AMP + fa1coa,Iso-C14:0 CoA Isotetradecanoyl-CoA + Diphosphate  (cytosol)
   Genes: ERR1022445.contigs.RAST.CDS.2990 or ERR1022445.contigs.RAST.CDS.2600
   MetaNetX MNXR27601

84. fatty-acid--CoA ligase (ISO15) (FACOALI15), EC 6.2.1.3
   ATP + CoA + Fatty acid (Iso-C15:0) <=> AMP + fa3coa,Iso-C15:0 CoA Isopentadecanoyl-CoA + Diphosphate  (cytosol)
   Genes: ERR1022445.contigs.RAST.CDS.2600 or ERR1022445.contigs.RAST.CDS.2990
   MetaNetX MNXR27603

85. fatty-acid--CoA ligase (ISO16) (FACOALI16), EC 6.2.1.3
   ATP + CoA + Fatty acid (iso-C16:0) <=> AMP + fa6coa,Iso-C16:0 CoA Isohexadecanoyl-CoA + Diphosphate  (cytosol)
   Genes: ERR1022445.contigs.RAST.CDS.2600 or ERR1022445.contigs.RAST.CDS.2990
   MetaNetX MNXR27604

86. fatty-acid--CoA ligase (ISO17) (FACOALI17), EC 6.2.1.3
   ATP + CoA + Fatty acid (Iso-C17:0) <=> AMP + fa11coa, Iso-C17:0 CoA Isoheptadecanoyl-CoA + Diphosphate  (cytosol)
   Genes: ERR1022445.contigs.RAST.CDS.2990 or ERR1022445.contigs.RAST.CDS.2600
   MetaNetX MNXR27606

87. beta-ketoacyl-ACP synthase (KAS14), EC 2.3.1.41
   Acetyl-ACP + H+ + Malonyl-[acyl-carrier protein] => acyl carrier protein + Acetoacetyl-ACP + CO2  (cytosol)
   Genes: ERR1022445.contigs.RAST.CDS.3583 and ERR1022445.contigs.RAST.CDS.3578
   MetaNetX MNXR83172

88. 3-oxoacyl-[acyl-carrier-protein] reductase (n-C4:0) (3OAR40), EC 1.1.1.100
   Acetoacetyl-ACP + H+ + NADPH <=> (3R)-3-Hydroxyacyl-[acyl-carrier protein] + NADP+  (cytosol)
   Genes: ERR1022445.contigs.RAST.CDS.3717 or ERR1022445.contigs.RAST.CDS.3670 or ERR1022445.contigs.RAST.CDS.3579
   MetaNetX MNXR74285

Genes: ERR1022445.contigs.RAST.CDS.3579, ERR1022445.contigs.RAST.CDS.3717, ERR1022445.contigs.RAST.CDS.3670, ERR1022445.contigs.RAST.CDS.3583, ERR1022445.contigs.RAST.CDS.3578, ERR1022445.contigs.RAST.CDS.1445, ERR1022445.contigs.RAST.CDS.2990, ERR1022445.contigs.RAST.CDS.2600